One subsystem of bin_016 (David-Lee86/min-com-choc), a genome-scale metabolic model of an organism or community that the file does not name: 5 reactions and 2 genes.

1. RXN-7605
   S-adenosyl-L-methionine + a demethylated methyl donor -> S-adenosyl-L-homocysteine + a methylated methyl donor + H+  (cytosol)

2. S-Adenosyl-L-homocysteine homocysteinylribohydrolase
   S-adenosyl-L-homocysteine + H2O -> S-ribosyl-L-homocysteine + adenine  (cytosol)
   Genes: bin_016_contig19_13539_14234_-

3. S-(5-deoxy-D-ribos-5-yl)-L-homocysteine homocysteine-lyase
   S-ribosyl-L-homocysteine -> L-homocysteine + autoinducer 2  (cytosol)
   Genes: bin_016_contig1_104232_104711_-

4. RXN-10015
   autoinducer 2 -> (2R,4S)-2-methyl-2,4-dihydroxydihydrofuran-3-one  (cytosol)

5. RXN-10017
   (2R,4S)-2-methyl-2,4-dihydroxydihydrofuran-3-one + H2O -> (2R,4S)-2-methyl-2,3,3,4-tetrahydroxytetrahydrofuran  (cytosol)

Genes: bin_016_contig19_13539_14234_-, bin_016_contig1_104232_104711_-

Subsystem: autoinducer AI-2 biosynthesis I